SRR9220419.asm1 (Gibbons-Lab/2021_microbiome_course_data): genome-scale metabolic model of an organism or community that the file does not name
File SRR9220419.asm1.xml.gz in the GitHub repository Gibbons-Lab/2021_microbiome_course_data.
Description: This model was built with CarveMe version 1.5.1

The model has 1855 reactions, 1159 metabolites and 566 genes. Metabolites by compartment: cytosol 772, extracellular space 208, periplasm 179.
The model file names no subsystems; reactions are grouped by the subsystem or pathway that their identifiers have in BiGG, VMH, KEGG or MetaCyc, so a group may be only a fragment of its pathway.

Subsystems (reactions, genes):
- Exchange and demand reactions: 205, 0
- Transport, Inner Membrane: 148, 96
- Transport: 148, 109
- Alternate Carbon Metabolism: 109, 81
- Nucleotide Salvage Pathway: 89, 52
- Glycerophospholipid metabolism: 82, 14
- Cofactor and Prosthetic Group Biosynthesis: 78, 61
- Transport, Outer Membrane Porin: 54, 1
- Amino Acid Metabolism: 53, 24
- Inorganic Ion Transport and Metabolism: 37, 46
- Arginine and proline metabolism: 32, 22
- Glycolysis / Gluconeogenesis: 31, 39
- Cell Envelope Biosynthesis: 29, 22
- Purine and Pyrimidine Biosynthesis: 29, 27
- Transport, extracellular: 26, 29
- Methionine Metabolism: 25, 14
- PHAs Metabolism: 23, 1
- Oxidative Phosphorylation: 23, 26
- Nucleotide Metabolism: 21, 12
- Tyrosine, Tryptophan, and Phenylalanine Metabolism: 21, 19
- Reactions with no subsystem: 20, 15
- Valine, leucine, and isoleucine metabolism: 18, 7
- Murein Recycling: 17, 14
- Carbohydrates and related molecules: 17, 10
- Threonine and Lysine Metabolism: 16, 17
- Starch and sucrose metabolism: 15, 11
- Amino acids and related molecules: 15, 14
- Butanoate metabolism: 15, 11
- Folate Metabolism: 15, 13
- Pyruvate metabolism: 14, 18
- Histidine metabolism: 13, 11
- Cysteine Metabolism: 12, 12
- Citric Acid Cycle: 12, 8
- Cofactor and Prosthetic Group Metabolism: 12, 11
- Transport, Outer Membrane: 12, 0
- Pentose phosphate pathway: 12, 16
- Murein Biosynthesis: 12, 6
- Fatty Acid Metabolism: 11, 3
- Glycine and Serine Metabolism: 11, 14
- Nitrogen metabolism: 11, 9
- Purine metabolism: 10, 8
- ATP-driven transport: 10, 14
- Vitamins and Cofactor Biosynthesis: 9, 4
- Alanine and Aspartate Metabolism: 9, 13
- Fructose and mannose metabolism: 8, 5
- Polyprenyl Metabolism: 8, 3
- Glutamate metabolism: 8, 16
- Metabolite Repair: 8, 1
- Nucleotides and nucleic acids: 8, 3
- Carbohydrate Metabolism: 7, 6
- Membrane Lipid Metabolism: 7, 7
- Secondary transporters: 6, 4
- Transport of unknown mechanism: 6, 0
- Pyrimidine catabolism: 6, 4
- Galactose metabolism: 6, 7
- Energy Production and Conversion: 5, 3
- Methylglyoxal Metabolism: 5, 9
- Nucleotides: 5, 2
- Glycine, serine and threonine metabolism: 5, 3
- PEP-dependent transporter: 5, 10
- Glyoxylate and dicarboxylate metabolism: 5, 5
- Transport, solvent extrusion: 5, 2
- Anaplerotic Reactions: 5, 6
- Central Metabolism: 4, 5
- Lysine biosynthesis: 4, 5
- Transport, ABC system: 4, 9
- Redox Metabolism: 4, 5
- Aromatic Compound degradation: 4, 1
- Alternate Carbon and Nitrogen source, Amines and Polyamines Metabolism: 4, 3
- Folate biosynthesis: 4, 2
- Fatty acid synthesis: 4, 6
- Oxidoreduction of electron transfer metabolites: 4, 3
- Iron uptake and metabolism: 4, 1
- Lipid Metabolism: 4, 3
- Purine metabolism (De novo): 3, 3
- Phenylalanine, tyrosine and tryptophan biosynthesis: 3, 2
- Nicotinate and nicotinamide metabolism: 3, 2
- Pyrimidine metabolism: 3, 3
- Energy Metabolism: 3, 7
- Glyoxylate Metabolism: 3, 2
- Channel-type facilitator: 3, 3
- Valine, leucine and isoleucine degradation: 3, 2
- Cell Wall/Membrane/Envelope Metabolism: 3, 3
- Alanine, aspartate and glutamate metabolism: 2, 0
- Other Amino Acid Metabolism: 2, 2
- Selenoamino acid metabolism: 2, 3
- Thiamine metabolism: 2, 1
- Arabinogalactan biosynthesis: 2, 1
- Glycerolipid metabolism: 2, 5
- Tryptophan metabolism: 2, 4
- Sulfur metabolism: 2, 1
- Membrane bioenergetics: 2, 1
- Lipids: 2, 5
- Phosphate and sulfur: 2, 0
- Terpenoid backbone biosynthesis: 2, 1
- Mannitol Metabolism: 2, 1
- NAD Metabolism: 2, 1
- Biomass and maintenance functions: 2, 2
- TCA cycle: 2, 3
- Aromatic Compounds Degradation, Phenylacetyl CoA Catabolom: 2, 0
- Phosphonate and phosphate metabolism: 2, 1
- Inorganic polyphosphates metabolism: 2, 1
- Aminosugar metabolism: 2, 3
- 1 2 Propanediol Catabolism: 1, 0
- Alternate Carbon: 1, 1
- Pantothenate and CoA biosynthesis: 1, 0
- Aromatic Acid Breakdown: 1, 1
- Aminosugars metabolism: 1, 1
- Glycolysis/Gluconeogensis/Butanoate metabolism: 1, 0
- Amino acid metabolism: Valine, Leucine and Isoleucine biosynthesis: 1, 1
- Fatty Acid Degradation: 1, 0
- Riboflavin metabolism: 1, 3
- Alternate Carbon, Butanediol Metabolism: 1, 2
- Vitamins & Cofactor Biosynthesis: 1, 0
- aminophosphonate metabolism: 1, 0
- Coenzymes and prosthetic groups: 1, 1
- Amino acid metabolism: Cysteine and Methionine metabolism: 1, 1
- IMP Biosynthesis: 1, 1
- Cofactor and Prosthetic Group Biosynthesis, Pantothenate and CoA Biosynthesis: 1, 1
- Pentose and glucuronate interconversions: 1, 2
- Cell Envelope Biosynthesis, Cellulose Metabolism: 1, 0
- Other function: 1, 1
- Carbon metabolism: 1, 1
- Alternate Carbon and Nitrogen source, D Amino acids Metabolism: 1, 0
- Methane metabolism: 1, 3
- One carbon pool by folate: 1, 1
- Cholesterol metabolism: 1, 2
- Vitamin B12 and protoheme metabolism: 1, 0
- Alternate Carbon, Ascorbate and Aldarate Metabolism: 1, 0
- Hydrogen production: 1, 0
- Sulfite metabolism: 1, 0
- Citrate cycle (TCA cycle): 1, 1
- Stickland Reaction: 1, 1
- Fatty acid elongation: 1, 5
- Cofactor and Prosthetic Group Biosynthesis, Terpenoid backbone biosynthesis: 1, 0
- Cofactor biosynthesis: Folate biosynthesis: 1, 1
- Nitrite metabolism: 1, 1
- beta-Alanine metabolism: 1, 1
- Other: 1, 0
- Gluconeogenesis: 1, 0
- Vitamin B6 metabolism: 1, 0
- Pyruvate metabolism/TCA Reactions: 1, 1
- CoA Biosynthesis: 1, 1
- Translation: 1, 1
- Raffinose Metabolism: 1, 2
- Alternate Carbon source: 1, 1
- Amino sugar and nucleotide sugar metabolism: 1, 1
- Peptidoglycan Metabolism: 1, 1

Biomass reaction Biomass reaction: 0.000223 10-Formyltetrahydrofolate + 0.513689 L-Alanine + 0.000223 S-Adenosyl-L-methionine + 0.295792 L-Arginine + 0.241055 L-Asparagine + 0.241055 L-Aspartate + 54.1248 ATP + 0.005205 Calcium + 0.005205 Chloride + 0.000576 Coenzyme A + 0.0001 Co2+ + 0.133508 CTP + 0.000709 Copper + 0.09158 L-Cysteine + 0.026166 DATP + 0.027017 DCTP + 0.027017 DGTP + 0.026166 DTTP + 0.000223 Flavin adenine dinucleotide oxidized + 0.006715 Fe2+ + 0.007808 Iron (Fe3+) + 0.26316 L-Glutamine + 0.26316 L-Glutamate + 0.612638 Glycine + 0.215096 GTP + 48.6015 H2O + 0.094738 L-Histidine + 0.290529 L-Isoleucine + 0.195193 Potassium + 0.450531 L-Leucine + 0.343161 L-Lysine + 0.153686 L-Methionine + 0.008675 Magnesium + 0.000223 5,10-Methylenetetrahydrofolate + 0.000691 Manganese + 0.0001 Menaquinol 8 + 0.001831 Nicotinamide adenine dinucleotide + 0.000447 Nicotinamide adenine dinucleotide phosphate + 0.185265 L-Phenylalanine + 0.221055 L-Proline + 0.000223 Pyridoxal 5'-phosphate + 0.000223 Riboflavin C17H20N4O6 + 0.215792 L-Serine + 0.004338 Sulfate + 0.000223 5,6,7,8-Tetrahydrofolate + 0.000223 Thiamine diphosphate + 0.253687 L-Threonine + 0.056843 L-Tryptophan + 0.137896 L-Tyrosine + 0.1 Undecaprenyl-diphospho-N-acetylmuramoyl-(N-acetylglucosamine)-L-ala-D-glu-meso-2,6-diaminopimeloyl-D-ala-D-ala + 0.144104 UTP + 0.423162 L-Valine + 0.000341 Zinc => 53.95 ADP + 53.95 H+ + 53.9457 Phosphate + 0.773903 Diphosphate